Primary bile acid biosynthesis in Caldilinea aerophila (strain DSM 14535 / JCM 11387 / NBRC 104270 / STL-6-O1)
Subsystem of Path2Models BMID000000141907, a genome-scale metabolic model of Caldilinea aerophila (strain DSM 14535 / JCM 11387 / NBRC 104270 / STL-6-O1). It holds 2 reactions and 1 gene.
The model assigns no subsystems; reactions are grouped by the KEGG pathway of their KEGG reaction, so a group may be only a fragment of its pathway. Arrows are two-way because the pipeline did not curate directions.

1. 3alpha,7alpha-dihydroxy-5beta-cholestanoyl-CoA 25-epimerase (MNXR18350_i), EC 5.1.99.4
   (25R)-3alpha,7alpha-dihydroxy-5beta-cholestan-26-oyl-CoA(4-) <-> (25S)-3α,7α-dihydroxy-5β-cholestanoyl-CoA  (intracellular)
   Genes: CLDAP_36740

2. 3alpha,7alpha,12alpha-trihydroxy-5beta-cholestan-26-oyl-CoA 25-epimerase (MNXR60899_i), EC 5.1.99.4
   (25R)-3alpha,7alpha,12alpha-trihydroxy-5beta-cholestan-26-oyl-CoA(4-) <-> (25S)-3α,7α,12α-trihydroxy-5β-cholestanoyl-CoA  (intracellular)
   Genes: CLDAP_36740